alaninebiosynthesisII in an organism or community that the file does not name
Subsystem of PlantCoreMetabolism v2.0.0 (cropsinsilico/tissue-specific-FBA-models), a genome-scale metabolic model of an organism or community that the file does not name. It holds 3 reactions.

reaction | equation | compartment | EC | gene rule | PMID
ALANINE_AMINOTRANSFERASE_RXN_m: ALANINE-AMINOTRANSFERASE-RXN:Alanine aminotransferase | L-ALPHA-ALANINE + 2-KETOGLUTARATE <-> Pyruvate + L-Glutamate | mitochondrion | 2.6.1.2 | - | -
ALANINE_AMINOTRANSFERASE_RXN_x: ALANINE-AMINOTRANSFERASE-RXN:Alanine aminotransferase | L-ALPHA-ALANINE + 2-KETOGLUTARATE <-> Pyruvate + L-Glutamate | peroxisome | 2.6.1.2 | - | -
ALANINE_AMINOTRANSFERASE_RXN_c: ALANINE-AMINOTRANSFERASE-RXN:Alanine aminotransferase | L-ALPHA-ALANINE + 2-KETOGLUTARATE <-> Pyruvate + L-Glutamate | cytoplasm | 2.6.1.2 | - | -